84110.0 (lanl/friendlyNets): Glyoxylate and dicarboxylate metabolism
Organism: Slackia heliotrinireducens
4 reactions and 10 genes.
The model file names no subsystems; reactions are grouped by the subsystem or pathway that their identifiers have in BiGG, VMH, KEGG or MetaCyc, so a group may be only a fragment of its pathway.

1. (R,R)-tartrate hydro-lyase (oxaloacetate-forming) (rxn00245_c0), EC 4.2.1.32
   Tartrate -> H2O + Oxaloacetate  (cytosol)
   Genes: VEH03255.1 or VEH01186.1 or VEH03257.1 or VEH01188.1

2. glycolaldehyde:NAD+ oxidoreductase (rxn00979_c0), EC 1.2.1.21
   H2O + NAD + Glycolaldehyde -> Glycolate + NADH + 2 H+  (cytosol)
   Genes: VEG99172.1

3. Formate:NAD+ oxidoreductase (rxn00371_c0), EC 1.17.1.9, 1.2.1.2
   NAD + Formate -> NADH + CO2  (cytosol)
   Genes: VEH02938.1 or VEH02940.1 or VEH02281.1

4. 2-Phosphoglycolate phosphohydrolase (rxn00980_c0), EC 3.1.3.18
   2-Phosphoglycolate + H2O -> Phosphate + Glycolate  (cytosol)
   Genes: VEH02105.1 or VEH03578.1

Genes: VEH03255.1, VEH01186.1, VEH03257.1, VEH01188.1, VEG99172.1, VEH02938.1, VEH02940.1, VEH02281.1, VEH02105.1, VEH03578.1